M_barkeri_iAF692 (ankueken/network_reduction_by_balanced_complexes): Nucleotide Metabolism
Organism: an organism or community that the file does not name
9 reactions.
The model file names no subsystems; reactions are grouped by the subsystem or pathway that their identifiers have in BiGG, VMH, KEGG or MetaCyc, so a group may be only a fragment of its pathway.

1. CTP synthase  NH3 (CTPS1), EC 6.3.4.2
   ATP C10H12N5O13P3 + Ammonium + UTP C9H11N2O15P3 => ADP C10H12N5O10P2 + CTP C9H12N3O14P3 + 2 H+ + Phosphate  (cytosol)

2. NTP2
   DATP C10H12N5O12P3 + H2O => DADP C10H12N5O9P2 + H+ + Phosphate  (cytosol)

3. NTP6, EC 3.6.1.15
   DCTP C9H12N3O13P3 + H2O => DCDP C9H12N3O10P2 + H+ + Phosphate  (cytosol)

4. NTP8, EC 3.6.1.15, 3.6.1.39
   DUTP C9H11N2O14P3 + H2O => DUDP C9H11N2O11P2 + H+ + Phosphate  (cytosol)

5. DTTP nucleotidohydrolase (NTP9), EC 3.6.1.39, 3.6.1.5
   DTTP C10H13N2O14P3 + H2O => DTDP C10H13N2O11P2 + H+ + Phosphate  (cytosol)

6. Adenylate kinase (Inorganic triphosphate) (ADK2_b), EC 2.7.4.3
   ADP C10H12N5O10P2 + Diphosphate => AMP C10H12N5O7P + Inorganic triphosphate  (cytosol)

7. Adenylate kinase (Inorganic triphosphate) (ADK2_f), EC 2.7.4.3
   AMP C10H12N5O7P + Inorganic triphosphate => ADP C10H12N5O10P2 + Diphosphate  (cytosol)

8. DHORD7 (DHORD7_f)
   dhor_S + Coenzyme ferredoxin 420-2 (oxidized) => Coenzyme ferredoxin 420-2 (reduced) + Orotate C5H3N2O4  (cytosol)

9. DHORD7 (DHORD7_b)
   Coenzyme ferredoxin 420-2 (reduced) + Orotate C5H3N2O4 => dhor_S + Coenzyme ferredoxin 420-2 (oxidized)  (cytosol)